One subsystem of bin17.mdl (vicru93/Community-scale-metabolic-modelling-in-AD), a genome-scale metabolic model of an organism or community that the file does not name: 5 reactions and 2 genes.
The model file names no subsystems; reactions are grouped by the subsystem or pathway that their identifiers have in BiGG, VMH, KEGG or MetaCyc, so a group may be only a fragment of its pathway.

- Phosphate + N-Ribosylnicotinamide <-> H+ + Nicotinamide + Ribose 1-phosphate in the cytosol. N-Ribosylnicotinamide:orthophosphate ribosyltransferase (EC 2.4.2.1), encoded by g_UBA5348.CDS.707_mRNA and g_UBA5348.CDS.707.
- Phosphate + Nicotinate D-ribonucleoside <-> H+ + Niacin + Ribose 1-phosphate in the cytosol. Nicotinate D-ribonucleoside:orthophosphate ribosyltransferase (EC 2.4.2.1), encoded by g_UBA5348.CDS.707_mRNA and g_UBA5348.CDS.707.
- H2O + NADP -> NAD + Phosphate in the cytosol. NADP+ 2'-phosphohydrolase (EC 3.1.3.-, 3.1.3.2), no gene assigned.
- H2O + NAD -> AMP + 2 H+ + Nicotinamide ribonucleotide in the cytosol. NAD+ phosphohydrolase (EC 3.6.1.9, 3.6.1.22), no gene assigned.
- Nicotinamide ribonucleotide + H2O -> Nicotinate ribonucleotide + NH3 in the cytosol. Nicotinamide-D-ribonucleotide amidohydrolase (EC 3.5.1.42), no gene assigned.

Genes: g_UBA5348.CDS.707_mRNA, g_UBA5348.CDS.707

Subsystem: Nicotinate and nicotinamide metabolism